AGORA 1.03 Tatumella ptyseos ATCC 33301: Tyrosine metabolism
Organism: Tatumella ptyseos ATCC 33301
7 reactions and 17 genes.

reaction | equation | compartment | EC | gene rule | PMID
3, 4-Dihydroxyphenylethyleneglycol:NAD+ Oxidoreductase | 3,4-Dihydroxymandelaldehyde + H+ + NADH ⇌ 3,4-Dihydroxyphenylethyleneglycol + NAD+ | cytosol | 1.1.1.1 | g.206562.CDS.1474 or g.206562.CDS.1793 or g.206562.CDS.2649 or g.206562.CDS.97 or g.206562.CDS.3614 | -
3-Hydroxy-L-Tyrosine Carboxy-Lyase | L-dopa + H+ → CO2 + dopaminium(1+) | cytosol | 4.1.1.28 | g.206562.CDS.3291 | -
prephenate dehydrogenase | NAD+ + Prephenate → 3-(4-hydroxyphenyl)pyruvate + CO2 + NADH | cytosol | 1.3.1.12 | g.206562.CDS.2658 | -
4-Hydroxyphenylpyruvate:Oxygen Oxidoreductase | 3-(4-hydroxyphenyl)pyruvate + O2 → CO2 + homogentisate | cytosol | 1.13.11.27 | g.206562.CDS.3565 or g.206562.CDS.3565 | -
Tyrosine Transaminase | 2-Oxoglutarate + L-tyrosine ⇌ 3-(4-hydroxyphenyl)pyruvate + L-glutamate(1-) | cytosol | 2.6.1.1, 2.6.1.5, 2.6.1.57 | (g.206562.CDS.2512 or g.206562.CDS.234 or g.206562.CDS.2463 or g.206562.CDS.3403 or g.206562.CDS.707 or g.206562.CDS.1937 or g.206562.CDS.2500) or g.206562.CDS.727 or (g.206562.CDS.1880 and unknown gene) | -
PrephenateNADP+ oxidoreductase(decarboxylating) | NADP+ + Prephenate → 3-(4-hydroxyphenyl)pyruvate + CO2 + NADPH | cytosol | 1.3.1.13 | g.206562.CDS.2658 | -
L-Tyrosine Carboxy-Lyase | H+ + L-tyrosine → CO2 + tyraminium | cytosol | 4.1.1.25, 4.1.1.28 | g.206562.CDS.3291 | -